Pathway: Sulfur cycle - Echinicola strongylocentroti
KEGG pathway est01320
Organism: Echinicola strongylocentroti (Prokaryotes > Bacteria > Bacteroidota > Echinicola)
Derived from the reference map by orthology, which does not show that the pathway is active here.
Class: Pathway map

## Assimilatory sulfate reduction, sulfate => H2S (module M00176, complete in this genome)
(1) Sulfate => Adenylyl sulfate. ATP + Sulfate <=> Diphosphate + Adenylyl sulfate (R00529, EC 2.7.7.4). Catalysed by sulfate adenylyltransferase subunit 1: DN752_10705; sulfate adenylyltransferase subunit 2: DN752_10700.
(2) Adenylyl sulfate => 3'-Phosphoadenylyl sulfate. ATP + Adenylyl sulfate <=> ADP + 3'-Phosphoadenylyl sulfate (R00509, EC 2.7.1.25). Catalysed by adenylylsulfate kinase: cysC (DN752_19010).
(3) 3'-Phosphoadenylyl sulfate => Sulfite. Thioredoxin + 3'-Phosphoadenylyl sulfate <=> Thioredoxin disulfide + Sulfite + Adenosine 3',5'-bisphosphate (R02021, EC 1.8.4.8). Catalysed by phosphoadenosine phosphosulfate reductase: DN752_10695.
(4) Sulfite => Hydrogen sulfide. Hydrogen sulfide + 6 Oxidized ferredoxin + 3 H2O <=> Sulfite + 6 Reduced ferredoxin + 6 H+ (R00859, EC 1.8.7.1). Catalysed by sulfite reductase (ferredoxin): DN752_10710.

## Other genes on the map
  DN752_03645: quinol oxidase [K05908; EC 1.8.5.2]

## Modules complete in this genome
  Assimilatory sulfate reduction, sulfate => H2S (M00176)
